Organism: Saccharomyces cerevisiae
Category: Metabolite Pathway / Metabolic

## Reactions and transport
1. Hydrogen Ion + Glycerone phosphate + NADPH => NADP + Glycerol 3-phosphate
2. (2E)-Hexadecenoyl-CoA + Glycerol 3-phosphate => Coenzyme A + 1-palmitoylglycerol 3-phosphate; catalyst: Glycerol-3-phosphate O-acyltransferase (GPT2, SCT1)
3. Palmityl-CoA + 1-palmitoylglycerol 3-phosphate => Coenzyme A + PA(10:0/18:1(11Z)); catalyst: oleoyl-CoA: lysophosphatidate acyltransferase (LOA1, ALE1, TGL4, SLC1, TGL5)
4. Transport: PA(10:0/18:1(11Z)) [Mitochondrial Outer Membrane] => PA(10:0/18:1(11Z)) [Inner Membrane]; transporter: Ups1/Mdm35p heterodimer (UPS1, MDM35)
5. Transport: PA(10:0/18:1(11Z)) [Endoplasmic Reticulum] => PA(10:0/18:1(11Z)) [Mitochondrial Outer Membrane]; transporter: ERMES COMPLEX (MMM1, MDM12, MDM10, MDM34)
6. Cytidine triphosphate + Hydrogen Ion + PA(10:0/18:1(11Z)) => Pyrophosphate + CDP-DG(10:0/18:1(11Z)); catalyst: Phosphatidate cytidylyltransferase (CDS1, TAM41); EC 2.7.7.41
7. CDP-DG(10:0/18:1(11Z)) + Glycerol 3-phosphate => Cytidine monophosphate + PGP(16:0/16:0) + Hydrogen Ion; catalyst: CDP-diacylglycerol--glycerol-3-phosphate 3-phosphatidyltransferase (PGS1); EC 2.7.8.5
8. Water + PGP(16:0/16:0) => PG(16:0/16:0) + Phosphate; catalyst: Phosphatidylglycerophosphatase GEP4, mitochondrial (GEP4); EC 3.1.3.27
9. PG(16:0/16:0) + CDP-DG(18:1(9Z)/20:1(11Z)) => Cytidine monophosphate + Hydrogen Ion + CL(10:0/18:1(11Z)/18:1(9Z)/20:1(11Z)); catalyst: Cardiolipin synthase (CMP-forming) (CRD1); EC 2.7.8.41
10. CL(10:0/18:1(11Z)/18:1(9Z)/20:1(11Z)) => CL(10:0/18:1(11Z)/18:1(9Z)/20:1(11Z)) (the change is not specified)
11. CL(10:0/18:1(11Z)/18:1(9Z)/20:1(11Z)) => 1-MLCL(0:0/16:0/16:0/16:0); catalyst: lipase Cldp1 (CENPK1137D_3078)
12. 1-MLCL(0:0/16:0/16:0/16:0) => 2-MLCL(16:0/16:0/16:0/0:0)
13. 2-MLCL(16:0/16:0/16:0/0:0) => 2-MLCL(16:0/16:0/16:0/0:0) (the change is not specified)
14. 2-MLCL(16:0/16:0/16:0/0:0) => CL(10:0/18:1(11Z)/18:1(9Z)/20:1(11Z)); catalyst: transacylase Taz1p (CENPK1137D_1833)

## Proteins
Glycerol-3-phosphate O-acyltransferase 2 (GPT2, P36148); Glycerol-3-phosphate O-acyltransferase 1 (SCT1, P32784); acyl-CoA:lyso-phospholipid acyltransferase (ALE1, Q08548); Probable 1-acyl-sn-glycerol-3-phosphate acyltransferase (SLC1, P33333); Lipase 4 (TGL4, P36165); Lysophosphatidic acid:oleoyl-CoA acyltransferase 1 (LOA1, Q06508); Lipase 5 (TGL5, Q12043); CDP-diacylglycerol--glycerol-3-phosphate 3-phosphatidyltransferase (PGS1, P25578); Phosphatidate cytidylyltransferase, mitochondrial (TAM41, P53230); Phosphatidylglycerophosphatase GEP4, mitochondrial (GEP4, P38812); Protein UPS1, mitochondrial (UPS1, Q05776); Mitochondrial distribution and morphology protein 34 (MDM34, P53083); Phosphatidate cytidylyltransferase (CDS1, P38221); Mitochondrial distribution and morphology protein 35 (MDM35, O60200); Maintenance of mitochondrial morphology protein 1 (MMM1, P41800); Mitochondrial distribution and morphology protein 10 (MDM10, P18409); Mitochondrial distribution and morphology protein 12 (MDM12, Q92328); Cardiolipin synthase (CMP-forming) (CRD1, Q07560); lipase Cldp1 (CENPK1137D_3078, N1P9W4); transacylase Taz1p (CENPK1137D_1833, N1NWI7)

## Metabolites
(2E)-Hexadecenoyl-CoA; 1-MLCL(0:0/16:0/16:0/16:0); 1-palmitoylglycerol 3-phosphate; 2-MLCL(16:0/16:0/16:0/0:0); CDP-DG(10:0/18:1(11Z)); CDP-DG(18:1(9Z)/20:1(11Z)); CL(10:0/18:1(11Z)/18:1(9Z)/20:1(11Z)); Coenzyme A; Cytidine monophosphate; Cytidine triphosphate; Glycerol 3-phosphate; Glycerone phosphate; Hydrogen Ion; NADP; NADPH; PA(10:0/18:1(11Z)); PG(16:0/16:0); PGP(16:0/16:0); Palmityl-CoA; Phosphate; Pyrophosphate; Water

## Description
The biosynthesis of cardiolipin (CL) begins in the endoplasmic reticulum. Glycerone phosphate interacts with an NADPH resulting in the release of NADP and glycerol 3-phosphate. Glycerol 3-phosphate reacts with glycerol-3-phosphate O-acyltransferase resulting in the release of 1-acyl-sn-glycerol 3-phosphate (lysophosphatidic acid or LysoPA). The resulting compound reacts with an acyl-CoA via lysophosphatidate acyltransferase, resulting in the release of a phosphatidic acid (PA or 1,2-diacyl-sn-glycerol 3-phosphate). Phosphatidic acid is transported to the mitochondrial outer membrane. Once in, it gets transported into the mitochondrial inner membrane. The phosphatidic acid reacts with cytidine triphosphate through a phosphatidate cytidyltransferase resulting in the release of a CDP-diacylglycerol (CDP-DG). The resulting compound reacts with a glycerol 3-phosphate through a CDP-diacylglycerol-glycerol-3-phosphate 3-phosphatidyltransferase resulting in the release of cytidine monophosphate and phosphatidylglycerophosphate (PGP). PGP reacts with phosphatidylglycerophosphatase GEP4 resulting in the release of phosphatidylglycerol (PG). PG reacts with a CDP-DG through a cardiolipin synthase resulting in the release of CL and cytidine monophosphate. Cardiolipin remodelling begins with the removal of an acyl chain to form 1-monolysocardiolipin (1-MLCL) via the lipase Cld1p. This is followed by the enzyme Taz1p transferring an acyl chain from a phospholipid (e.g. phosphatidylcholine) to reform cardiolipin.

## References
PMID 8196651, PMID 7961476, PMID 15210723, PMID 7476212, PMID 8789261, PMID 9169874, PMID 11544256, PMID 8196765, PMID 24374639, PMID 7608137, PMID 1332308, PMID 8972579, PMID 8203164

Pathway: Cardiolipin Biosynthesis CL(10:0/18:1(11Z)/18:1(9Z)/20:1(11Z)) (SMP0004909, PW005707)